Organism: Homo sapiens
Category: Metabolic

Reactions:
1. NADH + Dihydroxyacetone phosphate + Hydrogen Ion => NAD + Glycerol 3-phosphate; enzyme: Glycerol-3-phosphate dehydrogenase [NAD(+)], cytoplasmic (GPD1)
2. Tetracosanoyl-CoA + Glycerol 3-phosphate => Coenzyme A + LPA(24:0/0:0); enzyme: Glycerol-3-phosphate acyltransferase 1, mitochondrial (GPAM)
3. Docosahexaenoyl-CoA + LPA(24:0/0:0) => Coenzyme A + PA(24:0/22:6(4Z,7Z,10Z,13Z,16Z,19Z)); enzyme: 1-acyl-sn-glycerol-3-phosphate acyltransferase alpha (AGPAT1)
4. Water + PA(24:0/22:6(4Z,7Z,10Z,13Z,16Z,19Z)) => DG(24:0/22:6(4Z,7Z,10Z,13Z,16Z,19Z)/0:0) + Phosphate; enzyme: Phosphatidate phosphatase LPIN1 (LPIN1)
5. Clupanodonoyl-CoA + DG(24:0/22:6(4Z,7Z,10Z,13Z,16Z,19Z)/0:0) => Coenzyme A + TG(24:0/22:6(4Z,7Z,10Z,13Z,16Z,19Z)/22:5(7Z,10Z,13Z,16Z,19Z)); enzyme: Diacylglycerol O-acyltransferase 1 (DGAT1)

Linked pathways:
Glycolysis via Dihydroxyacetone phosphate

Proteins:
Glycerol-3-phosphate acyltransferase 1, mitochondrial (GPAM, Q9HCL2); Glycerol-3-phosphate dehydrogenase [NAD(+)], cytoplasmic (GPD1, P21695); 1-acyl-sn-glycerol-3-phosphate acyltransferase alpha (AGPAT1, Q99943); Diacylglycerol O-acyltransferase 1 (DGAT1, O75907); Phosphatidate phosphatase LPIN1 (LPIN1, Q14693)

Metabolites:
Clupanodonoyl-CoA; Coenzyme A; DG(24:0/22:6(4Z,7Z,10Z,13Z,16Z,19Z)/0:0); Dihydroxyacetone phosphate; Docosahexaenoyl-CoA; Glycerol 3-phosphate; Hydrogen Ion; LPA(24:0/0:0); NAD; NADH; PA(24:0/22:6(4Z,7Z,10Z,13Z,16Z,19Z)); Phosphate; TG(24:0/22:6(4Z,7Z,10Z,13Z,16Z,19Z)/22:5(7Z,10Z,13Z,16Z,19Z)); Tetracosanoyl-CoA; Water

Summary:
A triglyceride (TG, triacylglycerol, TAG, or triacylglyceride) is an ester derived from glycerol and three fatty acids. Triglycerides are the main constituents of body fat in humans and other animals, as well as vegetable fat. They are also present in the blood to enable the bidirectional transference of adipose fat and blood glucose from the liver, and are a major component of human skin oils. (Wikipedia) De novo biosynthesis of triglycerides is also known as the phosphatidic acid pathway, and it is mainly associated with the liver and adipose tissue. All membrane-localized enzymes are coloured dark green in the image. First, dihydroxyacetone phosphate (or glycerone phosphate) from glycolysis is used by the cytosolic enzyme glycerol-3-phosphate dehydrogenase [NAD(+)] to synthesize sn-glycerol 3-phosphate. Second, the mitochondrial outer membrane enzyme glycerol-3-phosphate acyltransferase esterifies an acyl-group to the sn-1 position of sn-glycerol 3-phosphate to form 1-acyl-sn-glycerol 3-phosphate (lysophosphatidic acid or LPA). The next three steps are localized to the endoplasmic reticulum membrane. The enzyme 1-acyl-sn-glycerol-3-phosphate acyltransferase converts LPA into phosphatidic acid (1,2-diacyl-sn-glycerol 3-phosphate) by esterifying an acyl-group to the sn-2 position of the glycerol backbone. Next, magnesium-dependent phosphatidate phosphatase catalyzes the conversion of phosphatidic acid into diacylglycerol. Last, the enzyme diacylglycerol O-acyltransferase synthesizes triacylglycerol from diacylglycerol and a fatty acyl-CoA.

References:
PMID 18238778, PMID 21873652, PMID 16214399, PMID 8944226, PMID 24549054, PMID 7772607, PMID 14702039, PMID 17974005

Pathway: De Novo Triacylglycerol Biosynthesis TG(24:0/22:6(4Z,7Z,10Z,13Z,16Z,19Z)/22:5(7Z,10Z,13Z,16Z,19Z)) (SMP0020637, PW021512)